NP_bin_25_pep (JianfengLiu1/Biohydrogen_GEMs_iMeta): Reactions with no subsystem
Organism: an organism or community that the file does not name
171 reactions and 8 genes.

1. Acetyl diaminopimelate deacetylase (ADPDS)
   N6 Acetyl LL 2 6 diaminoheptanedioate + H2O + H+ => LL-2,6-Diaminoheptanedioate + Acetate  (cytosol)

2. CTP synthase (NH3) (CTPS1_2)
   ATP + Ammonia + UTP => ADP + CTP + H+ + Phosphate  (cytosol)
   Genes: NP_bin_25_GM000235

3. Biomass reaction (Growth)
   0.000223 10-Formyltetrahydrofolate + 0.513689 L-Alanine + 0.000223 S-Adenosyl-L-methionine + 0.295792 L-Arginine + 0.241055 L-Asparagine + 0.241055 L-Aspartate + 54.1248 ATP + 0.005205 Calcium + 0.005205 Chloride + 0.000576 Coenzyme A + 0.0001 Co2+ + 0.133508 CTP + 0.000709 Copper + 0.09158 L-Cysteine + 0.026166 DATP + 0.027017 DCTP + 0.027017 DGTP + 0.026166 DTTP + 0.000223 Flavin adenine dinucleotide oxidized + 0.006715 Fe2+ + 0.007808 Iron (Fe3+) + 0.26316 L-Glutamine + 0.26316 L-Glutamate + 0.612638 Glycine + 0.215096 GTP + 48.6015 H2O + 0.094738 L-Histidine + 0.290529 L-Isoleucine + 0.195193 Potassium + 0.450531 L-Leucine + 0.343161 L-Lysine + 0.153686 L-Methionine + 0.008675 Magnesium + 0.000223 5,10-Methylenetetrahydrofolate + 0.000691 Manganese + 0.0001 Menaquinol 8 + 0.001831 Nicotinamide adenine dinucleotide + 0.000447 Nicotinamide adenine dinucleotide phosphate + 0.185265 L-Phenylalanine + 0.221055 L-Proline + 0.000223 Pyridoxal 5'-phosphate + 0.000223 Riboflavin C17H20N4O6 + 0.215792 L-Serine + 0.004338 Sulfate + 0.000223 5,6,7,8-Tetrahydrofolate + 0.000223 Thiamine diphosphate + 0.253687 L-Threonine + 0.056843 L-Tryptophan + 0.137896 L-Tyrosine + 0.1 Undecaprenyl-diphospho-N-acetylmuramoyl-(N-acetylglucosamine)-L-ala-D-glu-meso-2,6-diaminopimeloyl-D-ala-D-ala + 0.144104 UTP + 0.423162 L-Valine + 0.000341 Zinc => 53.95 ADP + 53.95 H+ + 53.9457 Phosphate + 0.773903 Diphosphate  (cytosol)

4. Cysteine lyase (nadph) (CYSLY3)
   L-Cysteine + H+ + Nicotinamide adenine dinucleotide phosphate - reduced => L-Alanine + Hydrogen sulfide + Nicotinamide adenine dinucleotide phosphate  (cytosol)
   Genes: NP_bin_25_GM001146

5. Glycine oxidase (GOX)
   Glycine + H2O + O2 => Glyoxylate + Hydrogen peroxide + H+ + Ammonia  (cytosol)
   Genes: NP_bin_25_GM000784

6. NADH peroxidase (NADHPO), EC 1.11.1.1
   Hydrogen peroxide + H+ + Nicotinamide adenine dinucleotide - reduced => 2 H2O + Nicotinamide adenine dinucleotide  (cytosol)
   Genes: NP_bin_25_GM001229

7. NADH oxidase (NOX), EC 1.6.3.1, 1.6.3.3
   H+ + Nicotinamide adenine dinucleotide - reduced + O2 => Hydrogen peroxide + Nicotinamide adenine dinucleotide  (cytosol)
   Genes: NP_bin_25_GM000827 and NP_bin_25_GM000828

8. Phosphoserine aminotransferase (PSTA)
   3-Phosphohydroxypyruvate + L-Glutamate <=> 2-Oxoglutarate + O-Phospho-L-serine  (cytosol)
   Genes: NP_bin_25_GM001136

9. O-phospho-L-serine phosphohydrolase (PSP_1)
   H2O + O-Phospho-L-serine => Phosphate + L-Serine  (cytosol)
   Genes: NP_bin_25_GM001577

10. (S)-Propane-1,2-diol exchange (EX_12ppd__S_e)
   (S)-Propane-1,2-diol <=>  (extracellular space)

11. 2-Dehydro-3-deoxy-D-gluconate exchange (EX_2ddglcn_e)
   2-Dehydro-3-deoxy-D-gluconate <=>  (extracellular space)

12. 2 Phosphoglycolate exchange (EX_2pglyc_e)
   2-Phosphoglycolate <=>  (extracellular space)

13. 4-Aminobutanoate exchange (EX_4abut_e)
   4-Aminobutanoate <=>  (extracellular space)

14. Exchange of 4-ammoniobutanal (EX_4abutn_e)
   4-Aminobutanal <=>  (extracellular space)

15. 5-Dehydro-D-gluconate exchange (EX_5dglcn_e)
   5-Dehydro-D-gluconate <=>  (extracellular space)

16. 5 Methylcytosine exchange (EX_5mcsn_e)
   5-Methylcytosine <=>  (extracellular space)

17. Alpha L Arabinan exchange (EX_Larab_e)
   Alpha L Arabinan <=>  (extracellular space)

18. L-Cysteate exchange (EX_Lcyst_e)
   L-Cysteate <=>  (extracellular space)

19. Acetate exchange (EX_ac_e)
   Acetate <=>  (extracellular space)

20. Acetaldehyde exchange (EX_acald_e)
   Acetaldehyde <=>  (extracellular space)

21. N-Acetylmuramate exchange (EX_acmum_e)
   N-Acetylmuramate <=>  (extracellular space)

22. N-Acetylneuraminate exchange (EX_acnam_e)
   N-Acetylneuraminate <=>  (extracellular space)

23. EX actn R LPAREN e RPAREN (EX_actn__R_e)
   R Acetoin <=>  (extracellular space)

24. Agmatine exchange (EX_agm_e)
   Agmatine <=>  (extracellular space)

25. Ala L asp L exchange (EX_ala_L_asp__L_e)
   Ala L asp L <=>  (extracellular space)

26. Ala L glu L exchange (EX_ala_L_glu__L_e)
   Ala L glu L <=>  (extracellular space)

27. EX_ala_L_thr__L_e
   Ala-L-Thr-L <=>  (extracellular space)

28. L-Alanine exchange (EX_ala__L_e)
   L-Alanine <=>  (extracellular space)

29. Ala-gln exchange (EX_ala_gln_e)
   Ala-Gln <=>  (extracellular space)

30. Ala-His exchange (EX_ala_his_e)
   Ala-His <=>  (extracellular space)

31. Ala-leu exchange (EX_ala_leu_e)
   Ala-Leu <=>  (extracellular space)

32. D-Alanyl-D-alanine exchange (EX_alaala_e)
   D-Alanyl-D-alanine <=>  (extracellular space)

33. L-alanylglycine exchange (EX_alagly_e)
   L-alanylglycine <=>  (extracellular space)

34. N-Acetyl-D-glucosamine(anhydrous)N-Acetylmuramic acid exchange (EX_anhgm_e)
   N-Acetyl-D-glucosamine(anhydrous)N-Acetylmuramic acid <=>  (extracellular space)

35. L-Arabinose exchange (EX_arab__L_e)
   L-Arabinose <=>  (extracellular space)

36. 4-Hydroxy-benzyl alcohol exchange (EX_arbt6p_e)
   Arbutin 6-phosphate <=>  (extracellular space)

37. L-Arginine exchange (EX_arg__L_e)
   L-Arginine <=>  (extracellular space)

38. L-Asparagine exchange (EX_asn__L_e)
   L-Asparagine <=>  (extracellular space)

39. L-Aspartate exchange (EX_asp__L_e)
   L-Aspartate <=>  (extracellular space)

40. Benzoate exchange (EX_bz_e)
   Benzoate <=>  (extracellular space)

41. Calcium exchange (EX_ca2_e), EC 3.6.3.8
   Calcium <=>  (extracellular space)

42. Cellobiose exchange (EX_cellb_e)
   Cellobiose <=>  (extracellular space)

43. Cys-Gly exchange (EX_cgly_e)
   Cys Gly <=>  (extracellular space)

44. Chloride exchange (EX_cl_e)
   Chloride <=>  (extracellular space)

45. CO2 exchange (EX_co2_e)
   CO2 <=>  (extracellular space)

46. EX coa LPAREN e RPAREN (EX_coa_e)
   Coenzyme A <=>  (extracellular space)

47. Co2+ exchange (EX_cobalt2_e)
   Co2+ <=>  (extracellular space)

48. Cu2+ exchange (EX_cu2_e)
   Copper <=>  (extracellular space)

49. L-Cysteine exchange (EX_cys__L_e)
   L-Cysteine <=>  (extracellular space)

50. Dextrin exchange (EX_dextrin_e)
   Dextrin <=>  (extracellular space)

51. Deoxy D Ribose exchange (EX_drib_e)
   Deoxyribose <=>  (extracellular space)

52. Ethanolamine exchange (EX_etha_e)
   Ethanolamine <=>  (extracellular space)

53. Fe2+ exchange (EX_fe2_e)
   Fe2+ <=>  (extracellular space)

54. Fe3+ exchange (EX_fe3_e)
   Iron (Fe3+) <=>  (extracellular space)

55. EX fol LPAREN e RPAREN (EX_fol_e)
   Folate <=>  (extracellular space)

56. Fumarate exchange (EX_fum_e)
   Fumarate <=>  (extracellular space)

57. Sn-Glycero-3-phosphocholine exchange (EX_g3pc_e)
   Sn-Glycero-3-phosphocholine <=>  (extracellular space)

58. Sn-Glycero-3-phosphoethanolamine exchange (EX_g3pe_e)
   Sn-Glycero-3-phosphoethanolamine <=>  (extracellular space)

59. Sn-Glycero-3-phospho-1-inositol exchange (EX_g3pi_e)
   Sn-Glycero-3-phospho-1-inositol <=>  (extracellular space)

60. Beta D-Galactose exchange (EX_gal_bD_e)
   Beta D-Galactose <=>  (extracellular space)

61. D-Galactose exchange (EX_gal_e)
   D-Galactose <=>  (extracellular space)

62. D-Galactarate exchange (EX_galct__D_e)
   D-Galactarate <=>  (extracellular space)

63. Galactitol exchange (EX_galt_e)
   Galactitol <=>  (extracellular space)

64. D-Glucose exchange (EX_glc__D_e)
   D-Glucose <=>  (extracellular space)

65. EX_glc__aD_e
   Alpha D-glucose <=>  (extracellular space)

66. D-Glucarate exchange (EX_glcr_e)
   D-Glucarate <=>  (extracellular space)

67. L-Glutamine exchange (EX_gln__L_e)
   L-Glutamine <=>  (extracellular space)

68. L-Glutamate exchange (EX_glu__L_e)
   L-Glutamate <=>  (extracellular space)

69. Beta-1,3/1,4-glucan (Barley, n=4, Glc beta1->3,4 Glc) exchange (EX_glucan4_e)
   Beta-1,3/1,4-glucan (Barley, n=4, Glc beta1->3,4 Glc) <=>  (extracellular space)

70. Beta-1,3/1,4-glucan (Barley, n=6, Glc beta1->3,4 Glc) exchange (EX_glucan6_e)
   Beta-1,3/1,4-glucan (Barley, n=6, Glc beta1->3,4 Glc) <=>  (extracellular space)

71. Gly asn L exchange (EX_gly_asn__L_e)
   Gly asn L <=>  (extracellular space)

72. Gly asp L exchange (EX_gly_asp__L_e)
   Gly asp L <=>  (extracellular space)

73. Gly-cys exchange (EX_gly_cys_e)
   Gly-Cys <=>  (extracellular space)

74. Glycine exchange (EX_gly_e)
   Glycine <=>  (extracellular space)

75. EX_gly_gln_e
   Gly-Gln <=>  (extracellular space)

76. Gly glu L exchange (EX_gly_glu__L_e)
   Gly glu L <=>  (extracellular space)

77. EX_gly_leu_e
   Gly-Leu <=>  (extracellular space)

78. Gly-met exchange (EX_gly_met_e)
   Gly-Met <=>  (extracellular space)

79. Gly-Phe exchange (EX_gly_phe_e)
   Gly-Phe <=>  (extracellular space)

80. Gly pro L exchange (EX_gly_pro__L_e)
   Gly pro L C7H12N2O3 <=>  (extracellular space)

81. Gly-tyr exchange (EX_gly_tyr_e)
   Gly-Tyr <=>  (extracellular space)

82. Glycerol 3-phosphate exchange (EX_glyc3p_e)
   Glycerol 3-phosphate <=>  (extracellular space)

83. EX_glyglygln_e
   Glycine-glycine-glutamine tripeptide <=>  (extracellular space)

84. GMP exchange (EX_gmp_e)
   GMP <=>  (extracellular space)

85. Reduced glutathione exchange (EX_gthrd_e)
   Reduced glutathione <=>  (extracellular space)

86. Guanine exchange (EX_gua_e)
   Guanine <=>  (extracellular space)

87. H2 exchange (EX_h2_e)
   Hydrogen <=>  (extracellular space)

88. H2O exchange (EX_h2o_e)
   H2O <=>  (extracellular space)

89. Hydrogen sulfide exchange (EX_h2s_e)
   Hydrogen sulfide <=>  (extracellular space)

90. H+ exchange (EX_h_e)
   H+ <=>  (extracellular space)

91. EX hco3 LPAREN e RPAREN (EX_hco3_e)
   Bicarbonate <=>  (extracellular space)

92. L-Histidine exchange (EX_his__L_e)
   L-Histidine <=>  (extracellular space)

93. Hydroquinone exchange (EX_hqn_e)
   Hydroquinone <=>  (extracellular space)

94. Hypoxanthine exchange (EX_hxan_e)
   Hypoxanthine <=>  (extracellular space)

95. L-Isoleucine exchange (EX_ile__L_e)
   L-Isoleucine <=>  (extracellular space)

96. Myo-Inositol exchange (EX_inost_e)
   Myo-Inositol <=>  (extracellular space)

97. EX_istfrnA_e
   Iron bound extracellular staphyloferrin A <=>  (extracellular space)

98. EX_istfrnB_e
   Iron bound extracellular staphyloferrin B <=>  (extracellular space)

99. K+ exchange (EX_k_e)
   Potassium <=>  (extracellular space)

100. L-Lactate exchange (EX_lac__L_e)
   L-Lactate <=>  (extracellular space)

101. Lactose exchange (EX_lcts_e)
   Lactose <=>  (extracellular space)

102. L-Leucine exchange (EX_leu__L_e)
   L-Leucine <=>  (extracellular space)

103. Lipoate exchange (EX_lipoate_e)
   Lipoate <=>  (extracellular space)

104. Laminaribiose exchange (EX_lmn2_e)
   Laminaribiose <=>  (extracellular space)

105. L-Lysine exchange (EX_lys__L_e)
   L-Lysine <=>  (extracellular space)

106. EX_lysglugly_e
   Lysine-glutamine-glycine tripeptide <=>  (extracellular space)

107. L-Lyxose exchange (EX_lyx__L_e)
   L-Lyxose <=>  (extracellular space)

108. Maltose exchange (EX_malt_e)
   Maltose <=>  (extracellular space)

109. EX malthp LPAREN e RPAREN (EX_malthp_e)
   Maltoheptaose <=>  (extracellular space)

110. Maltohexaose exchange (EX_malthx_e)
   Maltohexaose <=>  (extracellular space)

111. Maltotriose exchange (EX_malttr_e)
   Maltotriose <=>  (extracellular space)

112. Maltotetraose exchange (EX_maltttr_e)
   Maltotetraose <=>  (extracellular space)

113. D-Mannose exchange (EX_man_e)
   D-Mannose <=>  (extracellular space)

114. Melibiose exchange (EX_melib_e)
   Melibiose <=>  (extracellular space)

115. Met L ala L exchange (EX_met_L_ala__L_e)
   Met L ala L C8H16N2O3S <=>  (extracellular space)

116. D-Methionine exchange (EX_met__D_e)
   D-Methionine <=>  (extracellular space)

117. L-Methionine exchange (EX_met__L_e)
   L-Methionine <=>  (extracellular space)

118. L Methionine S oxide exchange (EX_metox_e)
   L Methionine S oxide <=>  (extracellular space)

119. Mg exchange (EX_mg2_e)
   Magnesium <=>  (extracellular space)

120. Mn2+ exchange (EX_mn2_e)
   Manganese <=>  (extracellular space)

121. Methanesulfonate exchange (EX_mso3_e)
   Methanesulfonate <=>  (extracellular space)

122. Nitrous oxide exchange (EX_n2o_e)
   Nitrous oxide <=>  (extracellular space)

123. Ammonia exchange (EX_nh4_e)
   Ammonium <=>  (extracellular space)

124. NMN exchange (EX_nmn_e)
   NMN <=>  (extracellular space)

125. Nitrite exchange (EX_no2_e)
   Nitrite <=>  (extracellular space)

126. Nitrate exchange (EX_no3_e)
   Nitrate <=>  (extracellular space)

127. Nitric oxide exchange (EX_no_e)
   Nitric oxide <=>  (extracellular space)

128. O2 exchange (EX_o2_e)
   O2 <=>  (extracellular space)

129. Octadecenoate (n-C18:1) exchange (EX_ocdcea_e)
   Octadecenoate (n-C18:1) <=>  (extracellular space)

130. Ornithine exchange (EX_orn_e)
   Ornithine <=>  (extracellular space)

131. Oxalate exchange (EX_oxa_e)
   Oxalate <=>  (extracellular space)

132. L-Phenylalanine exchange (EX_phe__L_e)
   L-Phenylalanine <=>  (extracellular space)

133. Phosphate exchange (EX_pi_e)
   Phosphate <=>  (extracellular space)

134. Propanoyl phosphate exchange (EX_ppap_e)
   Propanoyl phosphate <=>  (extracellular space)

135. Propanol exchange (EX_ppoh_e)
   1-Propanol <=>  (extracellular space)

136. L-Proline exchange (EX_pro__L_e)
   L-Proline <=>  (extracellular space)

137. EX_prohisglu_e
   Proline-histidine-glutamine tripeptide <=>  (extracellular space)

138. Putrescine exchange (EX_ptrc_e)
   Putrescine <=>  (extracellular space)

139. Raffinose exchange (EX_raffin_e)
   Raffinose <=>  (extracellular space)

140. D-Ribose exchange (EX_rib__D_e)
   D-Ribose <=>  (extracellular space)

141. Riboflavin exchange (EX_ribflv_e)
   Riboflavin C17H20N4O6 <=>  (extracellular space)

142. L-Rhamnose exchange (EX_rmn_e)
   L-Rhamnose <=>  (extracellular space)

143. EX s LPAREN e RPAREN (EX_s_e)
   Sulfur <=>  (extracellular space)

144. L-Serine exchange (EX_ser__L_e)
   L-Serine <=>  (extracellular space)

145. EX_serglugly_e
   Serine-glutamine-glycine tripeptide <=>  (extracellular space)

146. Sulfite exchange (EX_so3_e)
   Sulfite <=>  (extracellular space)

147. Sulfate exchange (EX_so4_e)
   Sulfate <=>  (extracellular space)

148. Spermidine exchange (EX_spmd_e)
   Spermidine <=>  (extracellular space)

149. EX_stfrnA_e
   Staphyloferrin A <=>  (extracellular space)

150. EX_stfrnB_e
   Staphyloferrin B <=>  (extracellular space)

151. Succinate exchange (EX_succ_e)
   Succinate <=>  (extracellular space)

152. Sucrose exchange (EX_sucr_e)
   Sucrose <=>  (extracellular space)

153. Taurine exchange (EX_taur_e)
   Taurine <=>  (extracellular space)

154. Thiamin exchange (EX_thm_e)
   Thiamin <=>  (extracellular space)

155. L-Threonine exchange (EX_thr__L_e)
   L-Threonine <=>  (extracellular space)

156. Thymine exchange (EX_thym_e)
   Thymine <=>  (extracellular space)

157. EX_tmam_e
   Trimethylamine <=>  (extracellular space)

158. Alpha,alpha'-Trehalose 6-phosphate exchange (EX_tre6p_e)
   Alpha,alpha'-Trehalose 6-phosphate <=>  (extracellular space)

159. Trehalose exchange (EX_tre_e)
   Trehalose <=>  (extracellular space)

160. L-Tryptophan exchange (EX_trp__L_e)
   L-Tryptophan <=>  (extracellular space)

161. L-Tyrosine exchange (EX_tyr__L_e)
   L-Tyrosine <=>  (extracellular space)

162. Undecaprenyl diphosphate exchange (EX_udcpdp_e)
   Undecaprenyl diphosphate <=>  (extracellular space)

163. Undecaprenyl phosphate exchange (EX_udcpp_e)
   Undecaprenyl phosphate <=>  (extracellular space)

164. Uridine exchange (EX_uri_e)
   Uridine <=>  (extracellular space)

165. L-Valine exchange (EX_val__L_e)
   L-Valine <=>  (extracellular space)

166. Xylotriose exchange (EX_xyl3_e)
   Xylotriose <=>  (extracellular space)

167. D-Xylose exchange (EX_xyl__D_e)
   D-Xylose <=>  (extracellular space)

168. Xylan (4 backbone units, 1 glcur side chain) exchange (EX_xylan4_e)
   Xylan (4 backbone units, 1 glcur side chain) <=>  (extracellular space)

169. Xylan (8 backbone units, 2 glcur side chain) exchange (EX_xylan8_e)
   Xylan (8 backbone units, 2 glcur side chain) <=>  (extracellular space)

170. Xylobiose exchange (EX_xylb_e)
   Xylobiose <=>  (extracellular space)

171. Zinc exchange (EX_zn2_e)
   Zinc <=>  (extracellular space)